AGORA2 Salmonella enterica subsp enterica serovar Enteritidis str 607307 2, a genome-scale metabolic model of Salmonella enterica subsp enterica serovar Enteritidis str 607307 2: subsystems with one or two reactions

- 3-hydroxypropanoyl-CoA(4-) <=> H2O + acryloyl-CoA(4-) in the cytosol. 3-Hydroxypropionyl-CoA hydro-lyase, encoded by SEEE3072_RS25465 or SEEE3072_RS37015.
Subsystem: Carbon fixation pathways in prokaryotes

- (2-Aminoethyl)phosphonate + Pyruvate => L-alanine + Phosphonoacetaldehyde in the cytosol. 2 aminoethylphosphonate pyruvate transaminase (EC 2.6.1.37), encoded by SEEE3072_RS31285.
Subsystem: Phosphonate and phosphinate metabolism

- Benzamide + H2O => benzoate + Ammonium in the cytosol. Acylamide aminohydrolase (EC 3.5.1.4), encoded by SEEE3072_RS31905 or SEEE3072_RS30355.
Subsystem: Aminobenzoate degradation

- Benzamide [extracellular space] <=> Benzamide [periplasm]. Benzamide diffusion extracellular to periplasm, no gene assigned.
Subsystem: Transport, extracellular

- H2O + Isochorismate => 2,3-Dihydro-2,3-dihydroxybenzoate + Pyruvate in the cytosol. isochorismatase (EC 3.3.2.1), encoded by SEEE3072_RS30525.
- 2,3-Dihydro-2,3-dihydroxybenzoate + NAD+ <=> 2,3-Dihydroxybenzoate + H+ + NADH in the cytosol. 2,3-dihydro-2,3-dihydroxybenzoate dehydrogenase (EC 1.3.1.28), encoded by SEEE3072_RS30520.
Subsystem: Biosynthesis of siderophore group nonribosomal peptides

- dTTP + D-Glucose 1-phosphate + H+ => dTDP-glucose(2-) + Diphosphate in the cytosol. Glucose-1-Phosphate Thymidylyltransferase (EC 2.7.7.24), encoded by SEEE3072_RS37295 or SEEE3072_RS36315.
- dTDP-glucose(2-) => dTDP-4-dehydro-6-deoxy-alpha-D-glucose(2-) + H2O in the cytosol. DTDPglucose 4, 6-Dehydratase (EC 4.2.1.46), encoded by SEEE3072_RS36280 or SEEE3072_RS36325 or SEEE3072_RS37300.
Subsystem: Nucleotide sugar metabolism

- L-Glutamyl-tRNA(Glu) + H+ + NADPH => L-Glutamate 1-semialdehyde + NADP+ + tRNA (Glu) in the cytosol. glutamyl-tRNA reductase (EC 1.2.1.70), encoded by SEEE3072_RS39145.
- ATP + L-glutamate + tRNA (Glu) => AMP + L-Glutamyl-tRNA(Glu) + Diphosphate in the cytosol. Glutamyl-tRNA synthetase (EC 6.1.1.17), encoded by SEEE3072_RS25315.
Subsystem: tRNA Charging

- CO2 + H2O <=> H+ + Bicarbonate in the cytosol. Carboxylic Acid Dissociation (EC 4.2.1.1), encoded by SEEE3072_RS33465 or SEEE3072_RS42580.
Subsystem: Miscellaneous

- Isopentenyl diphosphate <=> Dimethylallyl diphosphate in the cytosol. Isopentenyl-Diphosphate D-Isomerase (EC 5.3.3.2), encoded by SEEE3072_RS45375.
Subsystem: Squalene and cholesterol synthesis

- H2O + Phosphonoacetaldehyde => Acetaldehyde + phosphate in the cytosol. phosphonoacetaldehyde hydrolase (EC 3.11.1.1), encoded by SEEE3072_RS31280.
Subsystem: Aminophosphonate metabolism

- H2O + Diphosphate => H+ + 2 phosphate in the cytosol. Inorganic Diphosphatase (EC 3.6.1.1), encoded by SEEE3072_RS29795.
Subsystem: Oxidative phosphorylation

- ATP + Lipoate <=> lipoyl-AMP(1-) + Diphosphate in the cytosol. RE1944 (EC 2.3.1.65), encoded by SEEE3072_RS26705 or SEEE3072_RS26710.
Subsystem: Lipoate metabolism

- ATP + H2O + Selenide => AMP + phosphate + Selenophosphate in the cytosol. Selenophosphate Synthase (EC 2.7.9.3), encoded by SEEE3072_RS34825.
Subsystem: Selenoamino acid metabolism

- Naphthyl-2-methyl-succinic acid + Succinyl-CoA <=> Naphthyl-2-methyl-succinyl-CoA + Succinate in the cytosol. Acetyl-CoA:acetoacetyl-CoA transferase, alpha subunit (EC 2.8.3.8) (EC 2.8.3.-), encoded by SEEE3072_RS34545 and SEEE3072_RS34545.
Subsystem: Naphthalene degradation